Path2Models BMID000000141433: Galactose metabolism
Organism: Streptococcus suis (strain BM407)
32 reactions and 44 genes.
The model assigns no subsystems; reactions are grouped by the KEGG pathway of their KEGG reaction, so a group may be only a fragment of its pathway. Arrows are two-way because the pipeline did not curate directions.

reaction | equation | compartment | EC | gene rule | PMID
alpha-D-Glucose 1-phosphate 1,6-phosphomutase | alpha-D-glucose 6-phosphate(2-) ⇌ alpha-D-glucose 1-phosphate(2-) | intracellular | 5.4.2.10, 5.4.2.2, 5.4.2.5, 5.4.2.6, 5.4.2.8 | SSUBM407_RS06250 or MetaCyc_GJD0_1090_MONOMER | -
UTP:alpha-D-glucose-1-phosphate uridylyltransferase | H(+) + diphosphate(3-) + UDP-D-glucose(2-) ⇌ H(+) + UTP (3-) + alpha-D-glucose 1-phosphate(2-) | intracellular | 2.7.7.9 | galU or MetaCyc_GJD0_1980_MONOMER | -
UDP-glucose:alpha-D-galactose-1-phosphate uridylyltransferase | alpha-D-galactose 1-phosphate(2-) + UDP-D-glucose(2-) ⇌ alpha-D-glucose 1-phosphate(2-) + UDP-alpha-D-galactose | intracellular | 2.7.7.12 | galT or MetaCyc_GJD0_364_MONOMER | -
UDP-glucose 4-epimerase | UDP-D-glucose(2-) ⇌ UDP-alpha-D-galactose | intracellular | 5.1.3.2 | galE or MetaCyc_GJD0_1411_MONOMER | -
UTP:alpha-D-galactose-1-phosphate uridylyltransferase | H(+) + diphosphate(3-) + UDP-alpha-D-galactose ⇌ H(+) + UTP (3-) + alpha-D-galactose 1-phosphate(2-) | intracellular | 2.7.7.10 | galT | -
ATP:D-galactose 1-phosphotransferase | H(+) + alpha-D-galactose 1-phosphate(2-) + ADP ⇌ ATP + D-galactopyranose | intracellular | 2.7.1.6 | SSUBM407_RS01760 | -
R03634 | raffinose + D-galactopyranose ⇌ stachyose + H2O | intracellular | 3.2.1.22 | SSUBM407_RS00945 or SSUBM407_RS07560 | -
Stachyose fructohydrolase | stachyose + H2O ⇌ beta-D-fructofuranose + manninotriose | intracellular | 3.2.1.26 | SSUBM407_RS03375 or SSUBM407_RS08750 | -
R05549 | melibiose + D-galactopyranose ⇌ manninotriose + H2O | intracellular | 3.2.1.22 | SSUBM407_RS00945 or SSUBM407_RS07560 | -
Raffinose fructohydrolase | H2O + raffinose ⇌ melibiose + beta-D-fructofuranose | intracellular | 3.2.1.26 | SSUBM407_RS03375 or SSUBM407_RS08750 | -
melibiose galactohydrolase | melibiose + H2O ⇌ D-glucopyranose + D-galactopyranose | intracellular | 3.2.1.20, 3.2.1.22 | SSUBM407_RS00945 or SSUBM407_RS07560 | -
Raffinose galactohydrolase | H2O + raffinose ⇌ sucrose + D-galactopyranose | intracellular | 3.2.1.22 | SSUBM407_RS00945 or SSUBM407_RS07560 | -
Galactosylglycerol galactohydrolase | H2O + 3-beta-D-galactosyl-sn-glycerol ⇌ alditol + D-galactopyranose | intracellular | 3.2.1.22 | SSUBM407_RS00945 or SSUBM407_RS07560 | -
Epimelibiose galactohydrolase | H2O + Epimelibiose ⇌ D-mannopyranose + D-galactopyranose | intracellular | 3.2.1.22 | SSUBM407_RS00945 or SSUBM407_RS07560 | -
Melibiitol galactohydrolase | H2O + 1-O-β-D-glucopyranosyl-D-mannitol ⇌ D-glucitol + D-galactopyranose | intracellular | 3.2.1.22 | SSUBM407_RS00945 or SSUBM407_RS07560 | -
3-O-alpha-D-Galactosyl-1D-myo-inositol galactohydrolase | H2O + alpha-D-galactosyl-(1->3)-1D-myo-inositol ⇌ myo-inositol + D-galactopyranose | intracellular | 3.2.1.22 | SSUBM407_RS00945 or SSUBM407_RS07560 | -
Galactan galactohydrolase | H2O + galactan ⇌ galactan + D-galactopyranose | intracellular | 3.2.1.23 | SSUBM407_RS02195 | -
UTP:D-Tagatose 6-phosphate 1-phosphotransferase | 2 H(+) + D-tagatose 1,6-bisphosphate + UDP ⇌ UTP (3-) + D-tagatofuranose 6-phosphate(2-) | intracellular | 2.7.1.11 | pfkA or lacC | -
ATP:D-tagatose-6-phosphate 1-phosphotransferase | H(+) + D-tagatose 1,6-bisphosphate + ADP ⇌ ATP + D-tagatofuranose 6-phosphate(2-) | intracellular | 2.7.1.11, 2.7.1.144, 2.7.1.145, 2.7.1.56 | lacC or pfkA or MetaCyc_GJD0_574_MONOMER or MetaCyc_GJD0_224_MONOMER | -
CTP:D-Tagatose 6-phosphate 1-phosphotransferase | 2 H(+) + D-tagatose 1,6-bisphosphate + CDP ⇌ CTP(3-) + D-tagatofuranose 6-phosphate(2-) | intracellular | 2.7.1.11 | pfkA or lacC | -
ITP:D-Tagatose 6-phosphate 1-phosphotransferase | 2 H(+) + D-tagatose 1,6-bisphosphate + IDP ⇌ ITP(3-) + D-tagatofuranose 6-phosphate(2-) | intracellular | 2.7.1.11 | pfkA or lacC | -
D-Galactose 6-phosphate ketol-isomerase | D-tagatofuranose 6-phosphate(2-) ⇌ D-galactose 6-phosphate | intracellular | 5.3.1.26 | lacA or lacB or lacA or lacB or MetaCyc_GJD0_572_MONOMER or MetaCyc_GJD0_573_MONOMER or MetaCyc_GJD0_943_MONOMER or MetaCyc_GJD0_944_MONOMER | -
Lactose 6-phosphate 6-phosphogalactohydrolase | H2O + lactose 6-phosphate ⇌ beta-D-glucose + D-galactose 6-phosphate | intracellular | 3.2.1.85 | lacG or lacG or MetaCyc_GJD0_578_MONOMER or MetaCyc_GJD0_950_MONOMER | -
UDP-D-galactopyranose furanomutase | UDP-alpha-D-galactose ⇌ UDP-alpha-D-galactofuranose | intracellular | 5.4.99.9 | MetaCyc_GJD0_1332_MONOMER | -
ATP:alpha-D-glucose 6-phosphotransferase | H(+) + alpha-D-glucose 6-phosphate(2-) + ADP ⇌ ATP + alpha-D-glucose | intracellular | 2.7.1.1, 2.7.1.2 | SSUBM407_RS02820 or SSUBM407_RS05615 | -
alpha-D-Glucose 6-phosphate phosphohydrolase | H2O + alpha-D-glucose 6-phosphate(2-) ⇌ phosphate + alpha-D-glucose | intracellular | 3.1.3.9 | SSUBM407_RS02820 or SSUBM407_RS05615 | -
D-tagatose 1,6-bisphosphate D-glyceraldehyde-3-phosphate-lyase (glycerone-phosphate-forming) | D-tagatose 1,6-bisphosphate ⇌ D-glyceraldehyde 3-phosphate + glycerone phosphate | intracellular | 4.1.2.40 | lacD or lacD or lacD or MetaCyc_GJD0_575_MONOMER or MetaCyc_GJD0_758_MONOMER or MetaCyc_GJD0_946_MONOMER | -
2-dehydro-3-deoxy-D-galactonate-6-phosphate D-glyceraldehyde-3-phosphate-lyase (pyruvate-forming) | pyruvate + D-glyceraldehyde 3-phosphate ⇌ 6-phosphonato-2-dehydro-3-deoxy-D-galactate(3-) | intracellular | 4.1.2.21 | MetaCyc_GJD0_845_MONOMER | -
Protein-N(pai)-phosphohistidine:sugar N(pai)-phosphotransferase | 2 H(+) + lactose 6-phosphate + Protein histidine ⇌ lactose + Protein N(pi)-phospho-L-histidine | intracellular | 2.7.1.69 | SSUBM407_RS02845 or SSUBM407_RS02850 or SSUBM407_RS04690 or SSUBM407_RS04695 | -
Protein-N(pai)-phosphohistidine:N-Acetyl-D-galactosamine N(pai)-phosphotransferase | 2 H(+) + Protein histidine + N-acetyl-D-galactosamine 6-phosphate ⇌ N-acetyl-D-galactosamine + Protein N(pi)-phospho-L-histidine | intracellular | 2.7.1.69 | SSUBM407_RS03900 or SSUBM407_RS03910 or SSUBM407_RS03915 or SSUBM407_RS03920 | -
Protein-N(pai)-phosphohistidine:D-Galactosamine N(pai)-phosphotransferase | 2 H(+) + D-galactosamine 6-phosphate + Protein histidine ⇌ Protein N(pi)-phospho-L-histidine + D-Chondrosamine | intracellular | 2.7.1.69 | SSUBM407_RS03900 | -
N-acetyl-D-galactosamine 6-phosphate amidohydrolase | H2O + N-acetyl-D-galactosamine 6-phosphate ⇌ acetate + D-galactosamine 6-phosphate | intracellular | 3.5.1.25 | MetaCyc_GJD0_757_MONOMER | -

Genes: SSUBM407_RS06250, MetaCyc_GJD0_1090_MONOMER, SSUBM407_RS02820, SSUBM407_RS05615, galU, MetaCyc_GJD0_1980_MONOMER, SSUBM407_RS00945, SSUBM407_RS07560, lacC, pfkA, MetaCyc_GJD0_574_MONOMER, MetaCyc_GJD0_224_MONOMER, lacD, MetaCyc_GJD0_575_MONOMER, MetaCyc_GJD0_758_MONOMER, MetaCyc_GJD0_946_MONOMER, lacG, MetaCyc_GJD0_578_MONOMER, MetaCyc_GJD0_950_MONOMER, SSUBM407_RS03375, SSUBM407_RS08750, SSUBM407_RS02845, SSUBM407_RS02850, SSUBM407_RS04690, SSUBM407_RS04695, galE, MetaCyc_GJD0_1411_MONOMER, galT, MetaCyc_GJD0_364_MONOMER, SSUBM407_RS01760, SSUBM407_RS02195, lacA, lacB, MetaCyc_GJD0_572_MONOMER, MetaCyc_GJD0_573_MONOMER, MetaCyc_GJD0_943_MONOMER, MetaCyc_GJD0_944_MONOMER, SSUBM407_RS03900, SSUBM407_RS03910, SSUBM407_RS03915, SSUBM407_RS03920, MetaCyc_GJD0_1332_MONOMER, MetaCyc_GJD0_845_MONOMER, MetaCyc_GJD0_757_MONOMER